Saccharomyces cerevisiae S288c (tkn-tub/bioelectrodynamics): Cell Envelope Biosynthesis
Organism: Saccharomyces cerevisiae S288C
6 reactions.
The model file names no subsystems; reactions are grouped by the subsystem or pathway that their identifiers have in BiGG, VMH, KEGG or MetaCyc, so a group may be only a fragment of its pathway.

1. glutamine fructose 6 phosphate transaminase
   D Fructose 6 phosphate + L Glutamine -> D Glucosamine 6 phosphate + L Glutamate  (AUXOS)

2. phosphoglucosamine mutase
   D Glucosamine 1 phosphate <-> D Glucosamine 6 phosphate  (AUXOS)

3. glutamine fructose 6 phosphate transaminase
   D Fructose 6 phosphate + L Glutamine -> D Glucosamine 6 phosphate + L Glutamate  (PROTS)

4. phosphoglucosamine mutase
   D Glucosamine 1 phosphate <-> D Glucosamine 6 phosphate  (PROTS)

5. myo inositol 1 phosphatase
   H2O + 1D myo Inositol 1 phosphate -> myo Inositol + Phosphate  (AUXOS)

6. myo inositol 1 phosphatase
   H2O + 1D myo Inositol 1 phosphate -> myo Inositol + Phosphate  (PROTS)